PlantCoreMetabolism v1.3.0 (cropsinsilico/tissue-specific-FBA-models): serinebiosynthesis
Organism: Zea mays
3 reactions and 7 genes.

reaction | equation | compartment | EC | gene rule | PMID
PGLYCDEHYDROG-RXN:Phosphoglycerate dehydrogenase | 3-Phosphoglycerate + NAD <-> H+ + NADH + 3-P-HYDROXYPYRUVATE | plastid | 1.1.1.95 | Zm00001d032114 or Zm00001d002051 or Zm00001d026472 or Zm00001d046923 | -
PSERTRANSAM-RXN:Phosphoserine aminotransferase | L-Glutamate + 3-P-HYDROXYPYRUVATE <-> 3-P-SERINE + 2-KETOGLUTARATE | plastid | 2.6.1.52 | Zm00001d027727 | -
RXN0-5114:NIL | H2O + 3-P-SERINE -> L-Serine + Pi | plastid | 3.1.3.3 | Zm00001d048794 or Zm00001d017644 | -